A KEGG organism pathway
Organism: Pseudomonas knackmussii (Prokaryotes > Bacteria > other Gammaproteobacteria > Pseudomonas) (part 1 of 3)
Derived from the reference map by orthology, which does not show that the pathway is active here.

[Reaction sequence 1]
Step 1: Pyruvate <=> (S)-2-Acetolactate. (S)-2-Acetolactate + CO2 <=> 2 Pyruvate (R00226, EC 2.2.1.6). Catalysed by acetolactate synthase I/II/III large subunit: PKB_1015, PKB_1857, PKB_3998, ilvI (PKB_4927); acetolactate synthase I/III small subunit: ilvH (PKB_4926).
Step 2: (S)-2-Acetolactate <=> 3-Hydroxy-3-methyl-2-oxobutanoic acid (R05071, EC 1.1.1.86). Catalysed by ketol-acid reductoisomerase: ilvC (PKB_4925).
Step 3: 3-Hydroxy-3-methyl-2-oxobutanoic acid <=> (R)-2,3-Dihydroxy-3-methylbutanoate. (R)-2,3-Dihydroxy-3-methylbutanoate + NADP+ <=> 3-Hydroxy-3-methyl-2-oxobutanoic acid + NADPH + H+ (R04440, EC 1.1.1.86). Catalysed by ketol-acid reductoisomerase: ilvC.
  Alternative to steps 2-3: (S)-2-Acetolactate => (R)-2,3-Dihydroxy-3-methylbutanoate. (R)-2,3-Dihydroxy-3-methylbutanoate + NADP+ <=> (S)-2-Acetolactate + NADPH + H+ (R04439, EC 1.1.1.86). Catalysed by ketol-acid reductoisomerase: ilvC.
Step 4: (R)-2,3-Dihydroxy-3-methylbutanoate <=> 3-Methyl-2-oxobutanoic acid. (R)-2,3-Dihydroxy-3-methylbutanoate <=> 3-Methyl-2-oxobutanoic acid + H2O (R04441, EC 4.2.1.9). Catalysed by dihydroxy-acid dehydratase: ilvD (PKB_5513).
Step 5: 3-Methyl-2-oxobutanoic acid <=> L-Valine. L-Valine + 2-Oxoglutarate <=> 3-Methyl-2-oxobutanoic acid + L-Glutamate (R01214, EC 2.6.1.42). Catalysed by branched-chain amino acid aminotransferase: ilvE (PKB_5318).
Step 6: New starting compound: 2-Oxobutanoate <=> (S)-2-Aceto-2-hydroxybutanoate. Pyruvate + 2-Oxobutanoate <=> (S)-2-Aceto-2-hydroxybutanoate + CO2 (R08648, EC 2.2.1.6). Catalysed by acetolactate synthase I/II/III large subunit: PKB_1015, PKB_1857, PKB_3998, ilvI; acetolactate synthase I/III small subunit: ilvH.
Step 7: (S)-2-Aceto-2-hydroxybutanoate <=> (R)-3-Hydroxy-3-methyl-2-oxopentanoate (R05069, EC 1.1.1.86). Catalysed by ketol-acid reductoisomerase: ilvC.
Step 8: (R)-3-Hydroxy-3-methyl-2-oxopentanoate <=> (R)-2,3-Dihydroxy-3-methylpentanoate. (R)-2,3-Dihydroxy-3-methylpentanoate + NADP+ <=> (R)-3-Hydroxy-3-methyl-2-oxopentanoate + NADPH + H+ (R05068, EC 1.1.1.86). Catalysed by ketol-acid reductoisomerase: ilvC.
Step 9: (R)-2,3-Dihydroxy-3-methylpentanoate <=> (S)-3-Methyl-2-oxopentanoic acid. (R)-2,3-Dihydroxy-3-methylpentanoate <=> (S)-3-Methyl-2-oxopentanoic acid + H2O (R05070, EC 4.2.1.9). Catalysed by dihydroxy-acid dehydratase: ilvD.
Step 10: (S)-3-Methyl-2-oxopentanoic acid <=> L-Isoleucine. L-Isoleucine + 2-Oxoglutarate <=> (S)-3-Methyl-2-oxopentanoic acid + L-Glutamate (R02199, EC 2.6.1.42). Catalysed by branched-chain amino acid aminotransferase: ilvE.

[Reaction sequence 2]
Step 1: L-Glutamate <=> L-Glutamyl-tRNA(Glu). tRNA(Glu) + L-Glutamate + ATP <=> L-Glutamyl-tRNA(Glu) + Diphosphate + AMP (R05578, EC 6.1.1.17). Catalysed by glutamyl-tRNA synthetase: gltX (PKB_3887).
Step 2: L-Glutamyl-tRNA(Glu) <=> (S)-4-Amino-5-oxopentanoate. L-Glutamyl-tRNA(Glu) + NADPH + H+ <=> (S)-4-Amino-5-oxopentanoate + tRNA(Glu) + NADP+ (R04109, EC 1.2.1.70). Catalysed by glutamyl-tRNA reductase: hemA (PKB_0860).
Step 3: (S)-4-Amino-5-oxopentanoate <=> 5-Aminolevulinate. 5-Aminolevulinate <=> (S)-4-Amino-5-oxopentanoate (R02272, EC 5.4.3.8). Catalysed by glutamate-1-semialdehyde 2,1-aminomutase: PKB_0143, hemL (PKB_0735).
Step 4: 5-Aminolevulinate <=> Porphobilinogen. 2 5-Aminolevulinate <=> Porphobilinogen + 2 H2O (R00036, EC 4.2.1.24). Catalysed by porphobilinogen synthase: hemB (PKB_0323).
Step 5: Porphobilinogen <=> Hydroxymethylbilane. 4 Porphobilinogen + H2O <=> Hydroxymethylbilane + 4 Ammonia (R00084, EC 2.5.1.61). Catalysed by hydroxymethylbilane synthase: hemC (PKB_0305).
Step 6: Hydroxymethylbilane <=> Uroporphyrinogen III. Hydroxymethylbilane <=> Uroporphyrinogen III + H2O (R03165, EC 4.2.1.75). Catalysed by uroporphyrinogen-III synthase: hemD (PKB_0306).
Step 7: Uroporphyrinogen III <=> Coproporphyrinogen III. Uroporphyrinogen III <=> Coproporphyrinogen III + 4 CO2 (R03197, EC 4.1.1.37). Catalysed by uroporphyrinogen decarboxylase: hemE (PKB_5341).
Step 8: Coproporphyrinogen III <=> Protoporphyrinogen IX. Coproporphyrinogen III + Oxygen <=> Protoporphyrinogen IX + 2 CO2 + 2 H2O (R03220, EC 1.3.3.3). Catalysed by coproporphyrinogen III oxidase: hemF (PKB_0024). Alternatively: Coproporphyrinogen III + 2 S-Adenosyl-L-methionine <=> Protoporphyrinogen IX + 2 CO2 + 2 L-Methionine + 2 5'-Deoxyadenosine (R06895, EC 1.3.98.3). Catalysed by oxygen-independent coproporphyrinogen III oxidase: hemN (PKB_2143).
Step 9: Protoporphyrinogen IX => Protoporphyrin. Protoporphyrinogen IX + 3 Acceptor <=> Protoporphyrin + 3 Reduced acceptor (R12605, EC 1.3.99.-). Catalysed by protoporphyrinogen IX oxidase: PKB_4770.
Step 10: Protoporphyrin <=> Heme. Protoporphyrin + Fe2+ <=> Heme + 2 H+ (R00310, EC 4.98.1.1). Catalysed by protoporphyrin/coproporphyrin ferrochelatase: hemh1 (PKB_0871), hemh3 (PKB_2253).

[Reaction sequence 3]
Step 1: GTP <=> 2,5-Diamino-6-(5-phospho-D-ribosylamino)pyrimidin-4(3H)-one. GTP + 4 H2O <=> Formate + 2,5-Diamino-6-(5-phospho-D-ribosylamino)pyrimidin-4(3H)-one + 2 Orthophosphate (R00425, EC 3.5.4.25). Catalysed by GTP cyclohydrolase II: ribA (PKB_0697); 3,4-dihydroxy 2-butanone 4-phosphate synthase / GTP cyclohydrolase II: ribb1 (PKB_0281), ribb3 (PKB_0691), ribb5 (PKB_4335).
Step 2: 2,5-Diamino-6-(5-phospho-D-ribosylamino)pyrimidin-4(3H)-one <=> 5-Amino-6-(5'-phosphoribosylamino)uracil. 2,5-Diamino-6-(5-phospho-D-ribosylamino)pyrimidin-4(3H)-one + H2O <=> 5-Amino-6-(5'-phosphoribosylamino)uracil + Ammonia (R03459, EC 3.5.4.26). Catalysed by diaminohydroxyphosphoribosylaminopyrimidine deaminase / 5-amino-6-(5-phosphoribosylamino)uracil reductase: ribD (PKB_0689).
Step 3: 5-Amino-6-(5'-phosphoribosylamino)uracil <=> 5-Amino-6-(5'-phospho-D-ribitylamino)uracil. 5-Amino-6-(5'-phospho-D-ribitylamino)uracil + NADP+ <=> 5-Amino-6-(5'-phosphoribosylamino)uracil + NADPH + H+ (R03458, EC 1.1.1.193). Catalysed by diaminohydroxyphosphoribosylaminopyrimidine deaminase / 5-amino-6-(5-phosphoribosylamino)uracil reductase: ribD.
Step 4: 5-Amino-6-(5'-phospho-D-ribitylamino)uracil <=> 5-Amino-6-(1-D-ribitylamino)uracil. 5-Amino-6-(5'-phospho-D-ribitylamino)uracil + H2O <=> 5-Amino-6-(1-D-ribitylamino)uracil + Orthophosphate (R07280, EC 3.1.3.104). Catalysed by FMN hydrolase / 5-amino-6-(5-phospho-D-ribitylamino)uracil phosphatase: PKB_5622.
Step 5: New starting compound: D-Ribulose 5-phosphate <=> L-3,4-Dihydroxybutan-2-one 4-phosphate. D-Ribulose 5-phosphate <=> L-3,4-Dihydroxybutan-2-one 4-phosphate + Formate (R07281, EC 4.1.99.12). Catalysed by 3,4-dihydroxy 2-butanone 4-phosphate synthase / GTP cyclohydrolase II: ribb1, ribb3, ribb5.
Step 6: 5-Amino-6-(1-D-ribitylamino)uracil + L-3,4-Dihydroxybutan-2-one 4-phosphate <=> 6,7-Dimethyl-8-(D-ribityl)lumazine. 5-Amino-6-(1-D-ribitylamino)uracil + L-3,4-Dihydroxybutan-2-one 4-phosphate <=> 6,7-Dimethyl-8-(D-ribityl)lumazine + 2 H2O + Orthophosphate (R04457, EC 2.5.1.78). Catalysed by 6,7-dimethyl-8-ribityllumazine synthase: ribH (PKB_0692).
Step 7: 6,7-Dimethyl-8-(D-ribityl)lumazine <=> Riboflavin. 2 6,7-Dimethyl-8-(D-ribityl)lumazine <=> Riboflavin + 5-Amino-6-(1-D-ribitylamino)uracil (R00066, EC 2.5.1.9). Catalysed by riboflavin synthase: ribE (PKB_0690).
Step 8: Riboflavin <=> FMN. ATP + Riboflavin <=> ADP + FMN (R00549, EC 2.7.1.26). Catalysed by riboflavin kinase / FMN adenylyltransferase: ribF (PKB_4801).
Step 9: FMN <=> FAD. ATP + FMN <=> Diphosphate + FAD (R00161, EC 2.7.7.2). Catalysed by riboflavin kinase / FMN adenylyltransferase: ribF.

[Reaction sequence 4 (genes listed for only part of it)]
Step 1: 5-Phospho-alpha-D-ribose 1-diphosphate <=> 1-(5-Phospho-D-ribosyl)-ATP. 1-(5-Phospho-D-ribosyl)-ATP + Diphosphate <=> ATP + 5-Phospho-alpha-D-ribose 1-diphosphate (R01071, EC 2.4.2.17). Catalysed by ATP phosphoribosyltransferase: hisG (PKB_4559); ATP phosphoribosyltransferase regulatory subunit: hisZ (PKB_5251).
Step 2: 1-(5-Phospho-D-ribosyl)-ATP <=> Phosphoribosyl-AMP. 1-(5-Phospho-D-ribosyl)-ATP + H2O <=> Phosphoribosyl-AMP + Diphosphate (R04035, EC 3.6.1.31). Catalysed by phosphoribosyl-ATP pyrophosphohydrolase: hisE (PKB_0455).
Step 3: Phosphoribosyl-AMP <=> 5-(5-Phospho-D-ribosylaminoformimino)-1-(5-phosphoribosyl)-imidazole-4-carboxamide. Phosphoribosyl-AMP + H2O <=> 5-(5-Phospho-D-ribosylaminoformimino)-1-(5-phosphoribosyl)-imidazole-4-carboxamide (R04037, EC 3.5.4.19). Catalysed by phosphoribosyl-AMP cyclohydrolase: hisI (PKB_0456).
Step 4: 5-(5-Phospho-D-ribosylaminoformimino)-1-(5-phosphoribosyl)-imidazole-4-carboxamide <=> N-(5'-Phospho-D-1'-ribulosylformimino)-5-amino-1-(5''-phospho-D-ribosyl)-4-imidazolecarboxamide (R04640, EC 5.3.1.16). Catalysed by phosphoribosylformimino-5-aminoimidazole carboxamide ribotide isomerase: hisA (PKB_5429).
Step 5: N-(5'-Phospho-D-1'-ribulosylformimino)-5-amino-1-(5''-phospho-D-ribosyl)-4-imidazolecarboxamide <=> D-erythro-1-(Imidazol-4-yl)glycerol 3-phosphate. N-(5'-Phospho-D-1'-ribulosylformimino)-5-amino-1-(5''-phospho-D-ribosyl)-4-imidazolecarboxamide + L-Glutamine <=> D-erythro-1-(Imidazol-4-yl)glycerol 3-phosphate + 1-(5'-Phosphoribosyl)-5-amino-4-imidazolecarboxamide + L-Glutamate (R04558, EC 4.3.2.10). Catalysed by imidazole glycerol-phosphate synthase subunit HisF: hisF1 (PKB_5428); imidazole glycerol-phosphate synthase subunit HisH: hisH1 (PKB_5431).
Step 6: D-erythro-1-(Imidazol-4-yl)glycerol 3-phosphate <=> 3-(Imidazol-4-yl)-2-oxopropyl phosphate. D-erythro-1-(Imidazol-4-yl)glycerol 3-phosphate <=> 3-(Imidazol-4-yl)-2-oxopropyl phosphate + H2O (R03457, EC 4.2.1.19). Catalysed by imidazoleglycerol-phosphate dehydratase: hisB (PKB_5432).
Step 7: 3-(Imidazol-4-yl)-2-oxopropyl phosphate <=> L-Histidinol phosphate. L-Histidinol phosphate + 2-Oxoglutarate <=> 3-(Imidazol-4-yl)-2-oxopropyl phosphate + L-Glutamate (R03243, EC 2.6.1.9). Catalysed by histidinol-phosphate aminotransferase: hisC2 (PKB_3904), hisC1 (PKB_4557).
Step 8: L-Histidinol phosphate <=> L-Histidinol. Reaction R03013. No gene is listed for this step.
Step 9: L-Histidinol <=> L-Histidinal. L-Histidinol + NAD+ <=> L-Histidinal + NADH + H+ (R03012, EC 1.1.1.23). Catalysed by histidinol dehydrogenase: hisD (PKB_4558).
Step 10: L-Histidinal <=> L-Histidine. L-Histidinal + H2O + NAD+ <=> L-Histidine + NADH + H+ (R01163, EC 1.1.1.23). Catalysed by histidinol dehydrogenase: hisD.

[Reaction sequence 5]
Step 1: Chorismate <=> 4-Hydroxybenzoate. 4-Hydroxybenzoate + Pyruvate <=> Chorismate (R01302, EC 4.1.3.40). Catalysed by chorismate lyase: ubiC (PKB_5686).
Step 2: 4-Hydroxybenzoate + all-trans-Polyprenyl diphosphate <=> 4-Hydroxy-3-polyprenylbenzoate. all-trans-Polyprenyl diphosphate + 4-Hydroxybenzoate <=> 4-Hydroxy-3-polyprenylbenzoate + Diphosphate (R05000, EC 2.5.1.39). Catalysed by 4-hydroxybenzoate polyprenyltransferase: ubiA (PKB_5687).
Step 3: 4-Hydroxy-3-polyprenylbenzoate <=> 2-Polyprenylphenol. 2-Polyprenylphenol + CO2 <=> 4-Hydroxy-3-polyprenylbenzoate (R04985, EC 4.1.1.98). Catalysed by 4-hydroxy-3-polyprenylbenzoate decarboxylase: ubiD (PKB_0328); flavin prenyltransferase: PKB_4882.
Step 4: 2-Polyprenylphenol <=> 2-Polyprenyl-6-hydroxyphenol. 2-Polyprenylphenol + NADPH + H+ + Oxygen <=> 2-Polyprenyl-6-hydroxyphenol + NADP+ + H2O (R08768, EC 1.14.13.240). Catalysed by 2-polyprenylphenol 6-hydroxylase: visC (PKB_0353).
Step 5: 2-Polyprenyl-6-hydroxyphenol <=> 2-Polyprenyl-6-methoxyphenol. 2-Polyprenyl-6-hydroxyphenol + S-Adenosyl-L-methionine <=> 2-Polyprenyl-6-methoxyphenol + S-Adenosyl-L-homocysteine (R08769, EC 2.1.1.222). Catalysed by 2-polyprenyl-6-hydroxyphenyl methylase / 3-demethylubiquinone-9 3-methyltransferase: ubiG (PKB_3910).
Step 6: 2-Polyprenyl-6-methoxyphenol <=> 2-Methoxy-6-all-trans-polyprenyl-1,4-benzoquinol. 2-Polyprenyl-6-methoxyphenol + Oxygen <=> 2-Methoxy-6-all-trans-polyprenyl-1,4-benzoquinol + H2O (R12658, EC 1.14.13.-). Catalysed by 2-octaprenyl-6-methoxyphenol hydroxylase: ubiH (PKB_0351).
Step 7: 2-Methoxy-6-all-trans-polyprenyl-1,4-benzoquinol <=> 5-Methoxy-2-methyl-3-(all-trans-polyprenyl)benzene-1,4-diol. S-Adenosyl-L-methionine + 2-Methoxy-6-all-trans-polyprenyl-1,4-benzoquinol <=> S-Adenosyl-L-homocysteine + 5-Methoxy-2-methyl-3-(all-trans-polyprenyl)benzene-1,4-diol (R09737, EC 2.1.1.201). Catalysed by demethylmenaquinone methyltransferase / 2-methoxy-6-polyprenyl-1,4-benzoquinol methylase: ubiE (PKB_0459).
Step 8: 5-Methoxy-2-methyl-3-(all-trans-polyprenyl)benzene-1,4-diol <=> 3-Demethylubiquinol. 5-Methoxy-2-methyl-3-(all-trans-polyprenyl)benzene-1,4-diol + Reduced acceptor + Oxygen <=> 3-Demethylubiquinol + Acceptor + H2O (R12067, EC 1.14.99.60). Catalysed by 3-demethoxyubiquinol 3-hydroxylase: coq7 (PKB_4775).
Step 9: 3-Demethylubiquinol <=> Ubiquinol. S-Adenosyl-L-methionine + 3-Demethylubiquinol <=> S-Adenosyl-L-homocysteine + Ubiquinol (R12657, EC 2.1.1.64). Catalysed by 2-polyprenyl-6-hydroxyphenyl methylase / 3-demethylubiquinone-9 3-methyltransferase: ubiG.

[Reaction sequence 6]
Step 1: L-Glutamyl-tRNA(Glu) <=> (S)-4-Amino-5-oxopentanoate. Reaction R04109 (hemA), as in step 2 of reaction sequence 2.
Step 2: (S)-4-Amino-5-oxopentanoate <=> 5-Aminolevulinate. Reaction R02272 (PKB_0143, hemL), as in step 3 of reaction sequence 2.
Step 3: 5-Aminolevulinate <=> Porphobilinogen. Reaction R00036 (hemB), as in step 4 of reaction sequence 2.
Step 4: Porphobilinogen <=> Hydroxymethylbilane. Reaction R00084 (hemC), as in step 5 of reaction sequence 2.
Step 5: Hydroxymethylbilane <=> Uroporphyrinogen III. Reaction R03165 (hemD), as in step 6 of reaction sequence 2.
Step 6: Uroporphyrinogen III <=> Precorrin 2. 2 S-Adenosyl-L-methionine + Uroporphyrinogen III <=> 2 S-Adenosyl-L-homocysteine + Precorrin 2 (R03194, EC 2.1.1.107). Catalysed by uroporphyrin-III C-methyltransferase / precorrin-2 dehydrogenase / sirohydrochlorin ferrochelatase: cysG (PKB_3370); uroporphyrin-III C-methyltransferase: cobA (PKB_1960); uroporphyrin-III C-methyltransferase: PKB_0307.
Step 7: Precorrin 2 <=> Sirohydrochlorin. Precorrin 2 + NAD+ <=> Sirohydrochlorin + NADH + H+ (R03947, EC 1.3.1.76). Catalysed by uroporphyrin-III C-methyltransferase / precorrin-2 dehydrogenase / sirohydrochlorin ferrochelatase: cysG.
Step 8: Sirohydrochlorin <=> Siroheme. Siroheme + 2 H+ <=> Fe2+ + Sirohydrochlorin (R02864, EC 4.99.1.4). Catalysed by uroporphyrin-III C-methyltransferase / precorrin-2 dehydrogenase / sirohydrochlorin ferrochelatase: cysG.

[Reaction sequence 7]
Step 1: Phosphoenolpyruvate + D-Erythrose 4-phosphate <=> 2-Dehydro-3-deoxy-D-arabino-heptonate 7-phosphate. Phosphoenolpyruvate + D-Erythrose 4-phosphate + H2O <=> 2-Dehydro-3-deoxy-D-arabino-heptonate 7-phosphate + Orthophosphate (R01826, EC 2.5.1.54). Catalysed by 3-deoxy-7-phosphoheptulonate synthase: arof1 (PKB_0664), arof3 (PKB_1929), DHS1 (PKB_3655).
Step 2: 2-Dehydro-3-deoxy-D-arabino-heptonate 7-phosphate <=> 3-Dehydroquinate. 2-Dehydro-3-deoxy-D-arabino-heptonate 7-phosphate <=> 3-Dehydroquinate + Orthophosphate (R03083, EC 4.2.3.4). Catalysed by 3-dehydroquinate synthase: aroB (PKB_5345).
Step 3: 3-Dehydroquinate <=> 3-Dehydroshikimate. 3-Dehydroquinate <=> 3-Dehydroshikimate + H2O (R03084, EC 4.2.1.10). Catalysed by 3-dehydroquinate dehydratase II: aroQ2 (PKB_2853), aroQ1 (PKB_5165).
Step 4: 3-Dehydroshikimate <=> Shikimate. Shikimate + NADP+ <=> 3-Dehydroshikimate + NADPH + H+ (R02413, EC 1.1.1.25). Catalysed by shikimate dehydrogenase: aroe1 (PKB_0025).
Step 5: Shikimate <=> Shikimate 3-phosphate. ATP + Shikimate <=> ADP + Shikimate 3-phosphate (R02412, EC 2.7.1.71). Catalysed by shikimate kinase: aroK (PKB_5346).
Step 6: Shikimate 3-phosphate <=> 5-O-(1-Carboxyvinyl)-3-phosphoshikimate. Phosphoenolpyruvate + Shikimate 3-phosphate <=> Orthophosphate + 5-O-(1-Carboxyvinyl)-3-phosphoshikimate (R03460, EC 2.5.1.19). Catalysed by cyclohexadieny/prephenate dehydrogenase / 3-phosphoshikimate 1-carboxyvinyltransferase: aroA (PKB_3903).
Step 7: 5-O-(1-Carboxyvinyl)-3-phosphoshikimate <=> Chorismate. 5-O-(1-Carboxyvinyl)-3-phosphoshikimate <=> Chorismate + Orthophosphate (R01714, EC 4.2.3.5). Catalysed by chorismate synthase: aroC (PKB_1886).

[Reaction sequence 8]
Step 1: Chorismate <=> Anthranilate. Chorismate + Ammonia <=> Anthranilate + Pyruvate + H2O (R00985, EC 4.1.3.27). Catalysed by anthranilate synthase component I: trpE (PKB_0561); anthranilate synthase component II: trpG (PKB_0588). Alternatively: Chorismate + L-Glutamine <=> Anthranilate + Pyruvate + L-Glutamate (R00986, EC 4.1.3.27). Catalysed by anthranilate synthase component I: trpE; anthranilate synthase component II: trpG.
Step 2: Anthranilate <=> N-(5-Phospho-D-ribosyl)anthranilate. N-(5-Phospho-D-ribosyl)anthranilate + Diphosphate <=> Anthranilate + 5-Phospho-alpha-D-ribose 1-diphosphate (R01073, EC 2.4.2.18). Catalysed by anthranilate phosphoribosyltransferase: trpD (PKB_0589).
Step 3: N-(5-Phospho-D-ribosyl)anthranilate <=> 1-(2-Carboxyphenylamino)-1-deoxy-D-ribulose 5-phosphate (R03509, EC 5.3.1.24). Catalysed by phosphoribosylanthranilate isomerase: trpF (PKB_3866).
Step 4: 1-(2-Carboxyphenylamino)-1-deoxy-D-ribulose 5-phosphate <=> Indoleglycerol phosphate. 1-(2-Carboxyphenylamino)-1-deoxy-D-ribulose 5-phosphate <=> Indoleglycerol phosphate + CO2 + H2O (R03508, EC 4.1.1.48). Catalysed by indole-3-glycerol phosphate synthase: trpC (PKB_0590).
Step 5: Indoleglycerol phosphate <=> L-Tryptophan. L-Serine + Indoleglycerol phosphate <=> L-Tryptophan + D-Glyceraldehyde 3-phosphate + H2O (R02722, EC 4.2.1.20). Catalysed by tryptophan synthase alpha chain: trpA (PKB_0034); tryptophan synthase beta chain: trpB (PKB_0035).

[Reaction sequence 9]
Step 1: L-Aspartate <=> 4-Phospho-L-aspartate. ATP + L-Aspartate <=> ADP + 4-Phospho-L-aspartate (R00480, EC 2.7.2.4). Catalysed by aspartate kinase: lysC (PKB_1602).
Step 2: 4-Phospho-L-aspartate <=> L-Aspartate 4-semialdehyde. L-Aspartate 4-semialdehyde + Orthophosphate + NADP+ <=> 4-Phospho-L-aspartate + NADPH + H+ (R02291, EC 1.2.1.11). Catalysed by aspartate-semialdehyde dehydrogenase: asd (PKB_3872).
Step 3: L-Aspartate 4-semialdehyde <=> L-Homoserine. L-Homoserine + NAD+ <=> L-Aspartate 4-semialdehyde + NADH + H+ (R01773, EC 1.1.1.3). Catalysed by homoserine dehydrogenase: hom (PKB_1096), PKB_2260. Alternatively: L-Homoserine + NADP+ <=> L-Aspartate 4-semialdehyde + NADPH + H+ (R01775, EC 1.1.1.3). Catalysed by homoserine dehydrogenase: hom, PKB_2260.
Step 4: L-Homoserine <=> O-Phospho-L-homoserine. ATP + L-Homoserine <=> ADP + O-Phospho-L-homoserine (R01771, EC 2.7.1.39). Catalysed by phosphoserine / homoserine phosphotransferase: thrH (PKB_1939); homoserine kinase type II: thrB (PKB_0215).
Step 5: O-Phospho-L-homoserine <=> L-Threonine. O-Phospho-L-homoserine + H2O <=> L-Threonine + Orthophosphate (R01466, EC 4.2.3.1). Catalysed by threonine synthase: thrc1 (PKB_1097), thrc3 (PKB_2258).

[Reaction sequence 10]
Step 1: L-Valine <=> 3-Methyl-2-oxobutanoic acid. Reaction R01214 (ilvE), as in step 5 of reaction sequence 1.
Step 2: 3-Methyl-2-oxobutanoic acid <=> 2-Dehydropantoate. 5,10-Methylenetetrahydrofolate + 3-Methyl-2-oxobutanoic acid + H2O <=> Tetrahydrofolate + 2-Dehydropantoate (R01226, EC 2.1.2.11). Catalysed by 3-methyl-2-oxobutanoate hydroxymethyltransferase: panB2 (PKB_4947).
Step 3: 2-Dehydropantoate <=> (R)-Pantoate. (R)-Pantoate + NADP+ <=> 2-Dehydropantoate + NADPH + H+ (R02472, EC 1.1.1.169). Catalysed by 2-dehydropantoate 2-reductase: PKB_1932, apbA (PKB_2729), panE (PKB_4506).
Step 4: New starting compound: L-Aspartate <=> beta-Alanine. L-Aspartate <=> beta-Alanine + CO2 (R00489, EC 4.1.1.11). Catalysed by aspartate 1-decarboxylase: panD (PKB_4949).
Step 5: (R)-Pantoate + beta-Alanine <=> Pantothenate. ATP + (R)-Pantoate + beta-Alanine <=> AMP + Diphosphate + Pantothenate (R02473, EC 6.3.2.1). Catalysed by pantoate--beta-alanine ligase: panC (PKB_4948).

[Reaction sequence 11]
Step 1: 3-Methyl-2-oxobutanoic acid + Acetyl-CoA <=> alpha-Isopropylmalate. alpha-Isopropylmalate + CoA <=> Acetyl-CoA + 3-Methyl-2-oxobutanoic acid + H2O (R01213, EC 2.3.3.13). Catalysed by 2-isopropylmalate synthase: leuA (PKB_1060).
Step 2: alpha-Isopropylmalate <=> (2R,3S)-3-Isopropylmalate. alpha-Isopropylmalate <=> 2-Isopropylmaleate + H2O (R03968, EC 4.2.1.33). Catalysed by 3-isopropylmalate/(R)-2-methylmalate dehydratase large subunit: leuC (PKB_3876); 3-isopropylmalate/(R)-2-methylmalate dehydratase small subunit: leuD (PKB_3875). Then: (2R,3S)-3-Isopropylmalate <=> 2-Isopropylmaleate + H2O (R04001, EC 4.2.1.33). Catalysed by 3-isopropylmalate/(R)-2-methylmalate dehydratase large subunit: leuC; 3-isopropylmalate/(R)-2-methylmalate dehydratase small subunit: leuD.
Step 3: (2R,3S)-3-Isopropylmalate => 4-Methyl-2-oxopentanoate. (2R,3S)-3-Isopropylmalate + NAD+ <=> (2S)-2-Isopropyl-3-oxosuccinate + NADH + H+ (R04426, EC 1.1.1.85). Catalysed by 3-isopropylmalate dehydrogenase: leub1 (PKB_3873). Then: 4-Methyl-2-oxopentanoate + CO2 <=> (2S)-2-Isopropyl-3-oxosuccinate (R01652). Non-enzymatic.

[Reaction sequence 12]
Step 1: D-Glucose 1-phosphate <=> dTDP-glucose. dTTP + D-Glucose 1-phosphate <=> Diphosphate + dTDP-glucose (R02328, EC 2.7.7.24). Catalysed by glucose-1-phosphate thymidylyltransferase: rmlA (PKB_5500).
Step 2: dTDP-glucose <=> dTDP-4-oxo-6-deoxy-D-glucose. dTDP-glucose <=> dTDP-4-oxo-6-deoxy-D-glucose + H2O (R06513, EC 4.2.1.46). Catalysed by dTDP-glucose 4,6-dehydratase: rfbb3 (PKB_5498).
Step 3: dTDP-4-oxo-6-deoxy-D-glucose <=> dTDP-4-dehydro-beta-L-rhamnose (R06514, EC 5.1.3.13). Catalysed by dTDP-4-dehydrorhamnose 3,5-epimerase: rmlC (PKB_5501).
Step 4: dTDP-4-dehydro-beta-L-rhamnose <=> dTDP-L-rhamnose. dTDP-L-rhamnose + NADP+ <=> dTDP-4-dehydro-beta-L-rhamnose + NADPH + H+ (R02777, EC 1.1.1.133). Catalysed by dTDP-4-dehydrorhamnose reductase: PKB_0676, rfbD (PKB_5499).

[Reaction sequence 13]
Step 1: Chorismate <=> Prephenate (R01715, EC 5.4.99.5). Catalysed by chorismate mutase / prephenate dehydratase: pheA (PKB_3905).
Step 2: Prephenate <=> Phenylpyruvate. Prephenate <=> Phenylpyruvate + H2O + CO2 (R01373, EC 4.2.1.51). Catalysed by chorismate mutase / prephenate dehydratase: pheA.
Step 3: Phenylpyruvate <=> L-Phenylalanine. L-Phenylalanine + 2-Oxoglutarate <=> Phenylpyruvate + L-Glutamate (R00694, EC 2.6.1.1, 2.6.1.57, 2.6.1.9). Catalysed by aspartate aminotransferase: phhC (PKB_3954); histidinol-phosphate aminotransferase: hisC2, hisC1; aromatic-amino-acid transaminase: aspc3 (PKB_3892).

[Reaction sequence 14]
Step 1: Chorismate <=> Prephenate. Reaction R01715 (pheA), as in step 1 of reaction sequence 13.
Step 2: Prephenate <=> L-Arogenate. Oxaloacetate + L-Arogenate <=> L-Aspartate + Prephenate (R01731, EC 2.6.1.57). Catalysed by aromatic-amino-acid transaminase: aspc3.
Step 3: L-Arogenate <=> L-Tyrosine. L-Arogenate + NAD+ <=> L-Tyrosine + CO2 + NADH + H+ (R00732, EC 1.3.1.43). Catalysed by cyclohexadieny/prephenate dehydrogenase / 3-phosphoshikimate 1-carboxyvinyltransferase: aroA.

[Reaction sequence 15]
Step 1: L-Serine <=> O-Acetyl-L-serine. L-Serine + Acetyl-CoA <=> O-Acetyl-L-serine + CoA (R00586, EC 2.3.1.30). Catalysed by serine O-acetyltransferase: cysE (PKB_1036).
Step 2: O-Acetyl-L-serine + Hydrogen sulfide <=> L-Cysteine. O-Acetyl-L-serine + Hydrogen sulfide <=> L-Cysteine + Acetate (R00897, EC 2.5.1.47). Catalysed by cysteine synthase: PKB_1491, cysK (PKB_4034).

[Reaction sequence 16 (genes listed for only part of it)]
Step 1: D-Glyceraldehyde 3-phosphate + Pyruvate <=> 1-Deoxy-D-xylulose 5-phosphate. Pyruvate + D-Glyceraldehyde 3-phosphate <=> 1-Deoxy-D-xylulose 5-phosphate + CO2 (R05636, EC 2.2.1.7). Catalysed by 1-deoxy-D-xylulose-5-phosphate synthase: dxs (PKB_0834).
Step 2: 1-Deoxy-D-xylulose 5-phosphate <=> 2-C-Methyl-D-erythritol 4-phosphate. 2-C-Methyl-D-erythritol 4-phosphate + NADP+ <=> 1-Deoxy-D-xylulose 5-phosphate + NADPH + H+ (R05688, EC 1.1.1.267). Catalysed by 1-deoxy-D-xylulose-5-phosphate reductoisomerase: dxr (PKB_1224).
Step 3: 2-C-Methyl-D-erythritol 4-phosphate <=> 4-(Cytidine 5'-diphospho)-2-C-methyl-D-erythritol. 2-C-Methyl-D-erythritol 4-phosphate + CTP <=> 4-(Cytidine 5'-diphospho)-2-C-methyl-D-erythritol + Diphosphate (R05633, EC 2.7.7.60). Catalysed by 2-C-methyl-D-erythritol 4-phosphate cytidylyltransferase: ispD (PKB_1240).
Step 4: 4-(Cytidine 5'-diphospho)-2-C-methyl-D-erythritol <=> 2-Phospho-4-(cytidine 5'-diphospho)-2-C-methyl-D-erythritol. 4-(Cytidine 5'-diphospho)-2-C-methyl-D-erythritol + ATP <=> 2-Phospho-4-(cytidine 5'-diphospho)-2-C-methyl-D-erythritol + ADP (R05634, EC 2.7.1.148). Catalysed by 4-diphosphocytidyl-2-C-methyl-D-erythritol kinase: ispE (PKB_0857).
Step 5: 2-Phospho-4-(cytidine 5'-diphospho)-2-C-methyl-D-erythritol <=> 2-C-Methyl-D-erythritol 2,4-cyclodiphosphate. 2-Phospho-4-(cytidine 5'-diphospho)-2-C-methyl-D-erythritol <=> 2-C-Methyl-D-erythritol 2,4-cyclodiphosphate + CMP (R05637, EC 4.6.1.12). Catalysed by 2-C-methyl-D-erythritol 2,4-cyclodiphosphate synthase: ispF (PKB_1245).
Step 6: 2-C-Methyl-D-erythritol 2,4-cyclodiphosphate <=> 1-Hydroxy-2-methyl-2-butenyl 4-diphosphate. 2-C-Methyl-D-erythritol 2,4-cyclodiphosphate + 2 Reduced ferredoxin <=> 1-Hydroxy-2-methyl-2-butenyl 4-diphosphate + H2O + 2 Oxidized ferredoxin (R08689, EC 1.17.7.1). Catalysed by (E)-4-hydroxy-3-methylbut-2-enyl-diphosphate synthase: ispG (PKB_1049). Alternatively: 1-Hydroxy-2-methyl-2-butenyl 4-diphosphate + H2O + Oxidized flavodoxin <=> 2-C-Methyl-D-erythritol 2,4-cyclodiphosphate + Reduced flavodoxin (R10859, EC 1.17.7.3). Catalysed by (E)-4-hydroxy-3-methylbut-2-enyl-diphosphate synthase: ispG.
Step 7: 1-Hydroxy-2-methyl-2-butenyl 4-diphosphate <=> Isopentenyl diphosphate. 1-Hydroxy-2-methyl-2-butenyl 4-diphosphate + 2 Reduced ferredoxin + 2 H+ <=> Isopentenyl diphosphate + 2 Oxidized ferredoxin + H2O (R05884, EC 1.17.7.4). Catalysed by 4-hydroxy-3-methylbut-2-en-1-yl diphosphate reductase: ispH (PKB_4797).
Step 8: Isopentenyl diphosphate <=> Dimethylallyl diphosphate. Reaction R01123. No gene is listed for this step.

[Reaction sequence 17]
Step 1: L-Aspartate <=> 4-Phospho-L-aspartate. Reaction R00480 (lysC), as in step 1 of reaction sequence 9.
Step 2: 4-Phospho-L-aspartate <=> L-Aspartate 4-semialdehyde. Reaction R02291 (asd), as in step 2 of reaction sequence 9.

Name of this pathway: Biosynthesis of secondary metabolites - Pseudomonas knackmussii
KEGG pathway pkc01110
Class: Pathway map
